One subsystem of Pflur (auz107/DS_Lab), a genome-scale metabolic model of an organism or community that the file does not name: 5 reactions and 4 genes.

reaction | equation | compartment | EC | gene rule | PMID
8-amino-7-oxononanoate synthase | L-alanine + pimeloyl-CoA → 7-keto-8-aminopelargonate + CO2 + CoA | cytoplasm | 2.3.1.47 | 1_PFLU5614 | -
adenosylmethionine-8-amino-7-oxononanoate aminotransferase | 7-keto-8-aminopelargonate + S-adenosyl-L-methionine ⇌ 7,8-diaminopelargonate + S-adenosyl-4-methylthio-2-oxobutanoate | cytoplasm | 2.6.1.62 | 1_PFLU5727 | -
dethiobiotin synthetase | 7,8-diaminopelargonate + ATP + CO2 → ADP + dethiobiotin + phosphate | cytoplasm | 6.3.3.3 | 1_PFLU5611 | -
biotin synthase | dethiobiotin + 2 S-adenosyl-L-methionine ⇌ 2 5'-deoxyadenosine + 9-mercaptodethiobiotin + 2 L-methionine | cytoplasm | 2.8.1.6 | 1_PFLU5615 | -
biotin synthase | 9-mercaptodethiobiotin ⇌ biotin | cytoplasm | 2.8.1.6 | 1_PFLU5615 | -

Subsystem: Biotin Biosynthesis